One subsystem of SRR9205619.asm1 (Gibbons-Lab/2021_microbiome_course_data), a genome-scale metabolic model of an organism or community that the file does not name: 8 reactions and 16 genes.
The model file names no subsystems; reactions are grouped by the subsystem or pathway that their identifiers have in BiGG, VMH, KEGG or MetaCyc, so a group may be only a fragment of its pathway.

reaction | equation | compartment | EC | gene rule | PMID
A6PAG | ATP + D-Galactose => ADP + D-Galactose 6-phosphate + H+ | cytosol | - | k141_3196_3 | -
A6PAG2 | ATP + Beta D-Galactose => ADP + D-Galactose 6-phosphate + H+ | cytosol | - | k141_3196_3 | -
CD6P | CTP + D-Fructose 6-phosphate => CDP + D-Fructose 1,6-bisphosphate + H+ | cytosol | - | k141_285_110 | -
D Fructose 1 phosphate D glyceraldehyde 3 phosphate lyase | D-Fructose 1-phosphate <=> Dihydroxyacetone phosphate + D-Glyceraldehyde | cytosol | 4.1.2.13 | k141_1354_3 or k141_2917_51 or k141_3000_2 or k141_3196_4 | -
ID6P | D-Fructose 6-phosphate + ITP => D-Fructose 1,6-bisphosphate + H+ + IDP | cytosol | - | k141_285_110 | -
Mannose 1 phosphate guanylyltransferase | GTP + H+ + D-Mannose 1-phosphate => GDP-D-mannose + Diphosphate | cytosol | 2.7.7.13 | k141_1051_2 or k141_1748_2 or k141_2496_1 or k141_315_1 or k141_463_13 | -
D sorbitol dehydrogenase  D fructose producing | NAD+ + D-Sorbitol => D-Fructose + H+ + NADH | cytosol | 1.1.1.14, 1.1.1.15 | k141_1086_1 or k141_1544_1 or k141_1653_2 or k141_2354_3 or k141_2982_2 | -
UTP:D-fructose-6-phosphate 1-phosphotransferase EC:2.7.1.11 | D-Fructose 6-phosphate + UTP => D-Fructose 1,6-bisphosphate + H+ + UDP | cytosol | - | k141_285_110 | -

Genes: k141_3196_3, k141_285_110, k141_1354_3, k141_2917_51, k141_3000_2, k141_3196_4, k141_1051_2, k141_1748_2, k141_2496_1, k141_315_1, k141_463_13, k141_1086_1, k141_1544_1, k141_1653_2, k141_2354_3, k141_2982_2

Subsystem: Fructose and mannose metabolism